# Riboflavin metabolism - Chloroflexus aurantiacus Y-400-fl
KEGG pathway chl00740
Organism: Chloroflexus aurantiacus Y-400-fl (Prokaryotes > Bacteria > Chloroflexota > Chloroflexus)
Projected from a reference pathway through KEGG orthologs, so not all of it need apply to this organism.
Class: Metabolism > Metabolism of cofactors and vitamins

## Riboflavin biosynthesis, plants and bacteria, GTP => riboflavin/FMN/FAD (module M00125, partly present)
1) GTP => 2,5-Diamino-6-(5-phospho-D-ribosylamino)pyrimidin-4(3H)-one. GTP + 4 H2O <=> Formate + 2,5-Diamino-6-(5-phospho-D-ribosylamino)pyrimidin-4(3H)-one + 2 Orthophosphate (R00425, EC 3.5.4.25). Catalysed by GTP cyclohydrolase II: Chy400_0386; 3,4-dihydroxy 2-butanone 4-phosphate synthase / GTP cyclohydrolase II: Chy400_2372.
2) 2,5-Diamino-6-(5-phospho-D-ribosylamino)pyrimidin-4(3H)-one => 5-Amino-6-(5'-phosphoribosylamino)uracil. 2,5-Diamino-6-(5-phospho-D-ribosylamino)pyrimidin-4(3H)-one + H2O <=> 5-Amino-6-(5'-phosphoribosylamino)uracil + Ammonia (R03459, EC 3.5.4.26). Catalysed by diaminohydroxyphosphoribosylaminopyrimidine deaminase / 5-amino-6-(5-phosphoribosylamino)uracil reductase: Chy400_2370.
3) 5-Amino-6-(5'-phosphoribosylamino)uracil => 5-Amino-6-(5'-phospho-D-ribitylamino)uracil. 5-Amino-6-(5'-phospho-D-ribitylamino)uracil + NADP+ <=> 5-Amino-6-(5'-phosphoribosylamino)uracil + NADPH + H+ (R03458, EC 1.1.1.193). Catalysed by diaminohydroxyphosphoribosylaminopyrimidine deaminase / 5-amino-6-(5-phosphoribosylamino)uracil reductase: Chy400_2370.
4) 5-Amino-6-(5'-phospho-D-ribitylamino)uracil => 5-Amino-6-(1-D-ribitylamino)uracil. Reaction R07280. No gene is listed for this step.
5) New starting compound: D-Ribulose 5-phosphate => L-3,4-Dihydroxybutan-2-one 4-phosphate. D-Ribulose 5-phosphate <=> L-3,4-Dihydroxybutan-2-one 4-phosphate + Formate (R07281, EC 4.1.99.12). Catalysed by 3,4-dihydroxy 2-butanone 4-phosphate synthase / GTP cyclohydrolase II: Chy400_2372.
6) 5-Amino-6-(1-D-ribitylamino)uracil + L-3,4-Dihydroxybutan-2-one 4-phosphate => 6,7-Dimethyl-8-(D-ribityl)lumazine. 5-Amino-6-(1-D-ribitylamino)uracil + L-3,4-Dihydroxybutan-2-one 4-phosphate <=> 6,7-Dimethyl-8-(D-ribityl)lumazine + 2 H2O + Orthophosphate (R04457, EC 2.5.1.78). Catalysed by 6,7-dimethyl-8-ribityllumazine synthase: Chy400_2373.
7) 6,7-Dimethyl-8-(D-ribityl)lumazine => Riboflavin. 2 6,7-Dimethyl-8-(D-ribityl)lumazine <=> Riboflavin + 5-Amino-6-(1-D-ribitylamino)uracil (R00066, EC 2.5.1.9). Catalysed by riboflavin synthase: Chy400_2371.
8) Riboflavin => FMN. ATP + Riboflavin <=> ADP + FMN (R00549, EC 2.7.1.26). Catalysed by riboflavin kinase / FMN adenylyltransferase: Chy400_3200.
9) FMN => FAD. ATP + FMN <=> Diphosphate + FAD (R00161, EC 2.7.7.2). Catalysed by riboflavin kinase / FMN adenylyltransferase: Chy400_3200.

## Further reactions
- Dimethylallyl diphosphate => Dimethylallyl phosphate. Dimethylallyl diphosphate + H2O <=> Dimethylallyl phosphate + Orthophosphate (R12896, EC 3.6.1.-). Catalysed by ADP-ribose diphosphatase: Chy400_3348.
- Prenol => Dimethylallyl phosphate. Prenol + ATP <=> Dimethylallyl phosphate + ADP (R12897, EC 2.7.1.-). Catalysed by hydroxyethylthiazole kinase: Chy400_0401.
